Universal-model-MNXref-all (YunliEricHsieh/IMIC): Reactions with no subsystem (part 226 of 226)
Organism: an organism or community that the file does not name
64337 reactions.

64107. MNXR114069_c
   3-[(2-aminoethyl)sulfanyl]-6-methyl-7-oxo-1-azabicyclo[3.2.0]heptane-2-carboxylic acid <-> Carbapenem biosynthesis intermediate 3  (cytosol)

64108. MNXR114070_c
   Carbapenem biosynthesis intermediate 3 <-> Carbapenem biosynthesis intermediate 4  (cytosol)

64109. MNXR114071_c
   3-[(2-aminoethyl)sulfanyl]-6-ethyl-7-oxo-1-azabicyclo[3.2.0]heptane-2-carboxylic acid <-> Carbapenem biosynthesis intermediate 4  (cytosol)

64110. MNXR114072_c
   Carbapenem biosynthesis intermediate 3 <-> Northienamycin  (cytosol)

64111. MNXR114061_c
   3-[(2-aminoethyl)sulfanyl]-6-ethyl-7-oxo-1-azabicyclo[3.2.0]heptane-2-carboxylic acid <-> NS-5  (cytosol)

64112. MNXR114062_c
   NS-5 <-> Thienamycin  (cytosol)

64113. MNXR114066_c
   OA-6129 B1 <-> OA-6129 B2  (cytosol)

64114. MNXR114206_c
   tabtoxinine beta-lactam <-> tabtoxinine-delta-lactam  (cytosol)

64115. MNXR114433_c
   CO2 + deoxyviolacein + H2O <-> H(+) + O2 + deoxyviolaceinate  (cytosol)

64116. MNXR114582_c
   H2O2 + 6'''-Deamino-6'''-oxoparomomycin II <-> O2 + 6'''-Deamino-6'''-hydroxyparomomycin II  (cytosol)

64117. MNXR114677_c
   (R)-mandelonitrile + O2 <-> benzoyl cyanide + H2O2  (cytosol)

64118. MNXR114805_c
   H(+) + 8,12-diethyl-3-vinylbacteriochlorophyllide d + H2O <-> 8,12-Diethylbacteriochlorophyllide d  (cytosol)

64119. MNXR114806_c
   H(+) + 12-ethyl-8-propyl-3-vinylbacteriochlorophyllide d + H2O <-> 12-Ethyl-8-propylbacteriochlorophyllide d  (cytosol)

64120. MNXR114807_c
   H(+) + 12-ethyl-8-isobutyl-3-vinylbacteriochlorophyllide d + H2O <-> 12-Ethyl-8-isobutylbacteriochlorophyllide d  (cytosol)

64121. MNXR115624_c
   a [heparan sulfate]-alpha-L-iduronate <-> a [heparan-sulfate]-beta-D-glucuronate  (cytosol)

64122. MNXR115718_c
   a dialkyl phosphate + a phenol <-> an aryl dialkyl phosphate + H2O  (cytosol)

64123. MNXR115777_c
   an alpha-L-iduronate in <-> a beta-D-glucuronate in  (cytosol)

64124. MNXR116559_c
   homovanillate <-> Vanilpyruvic acid  (cytosol)

64125. MNXR117091_c
   2,4,4',6-tetrahydroxydibenzoylmethane <-> 2,5,7-trihydroxy-2-(4-hydroxyphenyl)-2,3-dihydro-4H-chromen-4-one  (cytosol)

64126. MNXR117137_c
   streptothricin D + H2O <-> streptothricin D acid  (cytosol)

64127. MNXR117208_c
   bis(myo-inositol) 1,3'-phosphate + phosphate <-> bis(1L-myo-inositol) 3,1'-phosphate 1-phosphate + H2O  (cytosol)

64128. MNXR117285_c
   H(+) + ADP + 1-hydroxy-2-phosphorylethylphosphonate <-> ATP + 1,2-dihydroxyethylphosphonate  (cytosol)

64129. MNXR118385_c
   porifersta-8,25(27)-dienol <-> porifersta-7,25(27)-dienol  (cytosol)

64130. MNXR118386_c
   4alpha,14alpha-dimethyl-porifersta-8,25(27)-dienol <-> porifersta-8,25(27)-dienol  (cytosol)

64131. MNXR118512_c
   H(+) + 1-(3,4-dihydroxyphenyl)-3-(2,4,6-trihydroxyphenyl)propane-1,3-dione <-> 2-(3,4-dihydroxyphenyl)-2,5,7-trihydroxy-2,3-dihydro-4H-chromen-4-one  (cytosol)

64132. MNXR118518_c
   1-phenyl-3-(2,4,6-trihydroxyphenyl)propane-1,3-dione <-> 2,5,7-trihydroxy-2-phenyl-2,3-dihydro-4H-chromen-4-one  (cytosol)

64133. MNXR118835_c
   8-hydroxy-salvigenin <-> salvigenin  (cytosol)

64134. MNXR119477_c
   fusicocca-1,10(14)-diene-16-(hydroxymethyl)-3,8beta-diol <-> brassicicene C  (cytosol)

64135. MNXR119551_c
   H(+) + monacolin L carboxylate <-> monacolin L + H2O  (cytosol)

64136. MNXR119619_c
   2-Methyl-3-n-amyl-pyrrole + 4-Methoxy-2,2'-bipyrrole-5-carbaldehyde + ATP <-> H(+) + prodigiosin + ADP + phosphate  (cytosol)

64137. MNXR120210_c
   (2E)-geranyl diphosphate + 5-hydroxyanthrotainin <-> diphosphate + previridicatumtoxin  (cytosol)

64138. MNXR120628_c
   FADH2 + CO2 + chondrochloren B <-> 2 H(+) + FAD + 1'-carboxy-chondrochloren B  (cytosol)

64139. MNXR120711_c
   thiocoraline dithiol + O2 <-> Thiocoraline + H2O2  (cytosol)

64140. MNXR120884_c
   a mature peptidoglycan with (L-alanyl-gamma-D-glutamyl-meso-2,6-diaminopimeloyl-D-alanine) tetrapeptide + an N-acetyl-beta-D-glucosaminyl derivative <-> a mature peptidoglycan (meso-diaminopimelate containing)  (cytosol)

64141. MNXR120909_c
   8,12-diethyl-3-vinylbacteriochlorophyllide d + H2O <-> (31R)-8,12-diethylbacteriochlorophyllide d  (cytosol)

64142. MNXR121821_c
   H(+) + biochanin A + H2O <-> 2,5,7-trihydroxy-4'-methoxyisoflavanone  (cytosol)

64143. MNXR122525_c
   10beta-hydroxytaxa-4(20),11-dien-5alpha-yl acetate <-> 10-deacetyl-2-debenzoylbaccatin III  (cytosol)

64144. MNXR123740_c
   diphosphate + AMP + a 3-methyl-branched 2,3,4-saturated fatty acyl-CoA <-> ATP + CoA + a 3-methyl-branched 2,3,4-saturated fatty acid  (cytosol)

64145. MNXR133006_c
   mandelonitrile + H2O <-> Mandelaldoxime  (cytosol)

64146. MNXR133016_c
   (E)-2-methylpropanal oxime <-> 2-methylpropanenitrile + H2O  (cytosol)

64147. MNXR133038_c
   4-Nitrophenyl-alpha-D-maltoheptaoside-4,6-O-ethylidene + H2O <-> 4,6-O-Ethylidene-alpha-D-maltopentaoside + 4-Nitrophenyl-alpha-D-maltoside  (cytosol)

64148. MNXR133583_c
   2 H(+) + 3-nitrophenol + phosphate <-> 3-Nitrophenyl phosphate + H2O  (cytosol)

64149. MNXR133607_c
   1,5-anhydro-D-fructose + 3-nitrophenol <-> m-Nitrophenyl-alpha-D-Glucopyranoside  (cytosol)

64150. MNXR134690_c
   Apigeninidin <-> apiforol  (cytosol)

64151. MNXR134691_c
   3-deoxyleucocyanidin <-> luteolinidin  (cytosol)

64152. MNXR135027_c
   O2 + 4 R'C(R)SH <-> 2 R'C(R)S-S(R)CR' + 2 H2O  (cytosol)

64153. MNXR178015_c
   H2O2 + R'C(R)S-S(R)CR' <-> O2 + 2 Sulfhydryls  (cytosol)

64154. MNXR178632_c
   O2 + 4 Sulfhydryls <-> 2 R'C(R)S-S(R)CR' + 2 H2O  (cytosol)

64155. MNXR182855_c
   H2O2 + R'C(R)S-S(R)CR' <-> O2 + 2 R'C(R)SH  (cytosol)

64156. MNXR135232_c
   AMP + [L-Glutamate:ammonia ligase (ADP-forming)] <-> Adenylyl-[L-glutamate:ammonia ligase (ADP-forming)] + H2O  (cytosol)

64157. MNXR148179_c
   diphosphate + Adenylyl-[L-glutamate:ammonia ligase (ADP-forming)] <-> ATP + [L-Glutamate:ammonia ligase (ADP-forming)]  (cytosol)

64158. MNXR148180_c
   diphosphate + L-tyrosine-O-adenyl residue <-> ATP + [L-Glutamate:ammonia ligase (ADP-forming)]  (cytosol)

64159. MNXR148181_c
   ADP + [L-Glutamate:ammonia ligase (ADP-forming)] <-> Adenylyl-[L-glutamate:ammonia ligase (ADP-forming)] + phosphate  (cytosol)

64160. MNXR148182_c
   ADP + [L-Glutamate:ammonia ligase (ADP-forming)] <-> L-tyrosine-O-adenyl residue + phosphate  (cytosol)

64161. MNXR187220_c
   diphosphate + L-tyrosine-O-adenyl residue <-> ATP + Glycogenin  (cytosol)

64162. MNXR188043_c
   ADP + Glycogenin <-> L-tyrosine-O-adenyl residue + phosphate  (cytosol)

64163. MNXR136425_c
   ATP + 1-2-DiacylglycerolHpspecific <-> ADP + Phosphatidic acid Hp specific  (cytosol)

64164. MNXR97110_c
   ATP + 1,2-Diacylglycerol Hp specific <-> ADP + Phosphatidic acid Hp specific  (cytosol)

64165. MNXR137362_c
   O2 + 2-nonaprenyl-6-methoxyphenol <-> 2-nonaprenyl-6-methoxy-1,4-benzoquinone  (cytosol)

64166. MNXR137410_c
   2 2-hexaprenyl-6-methoxy-3-methyl-1,4-benzoquinone + O2 <-> 2 3-demethylubiquinone-6  (cytosol)

64167. MNXR137425_c
   diphosphate + AMP + Octadecynoyl-CoA <-> octadecadienoate (n-C18:2) + ATP + CoA  (cytosol)

64168. MNXR140904_c
   mesifurane (enol form) <-> Mesifurane  (cytosol)

64169. MNXR148038_c
   ADP + an alpha-D-aldose 1-phosphate <-> ADP-sugar + phosphate  (cytosol)

64170. MNXR148239_c
   ADP-sugar + H2O <-> AMP + an alpha-D-aldose 1-phosphate  (cytosol)

64171. MNXR149539_c
   levopimaradienal <-> L-Pimaric acid  (cytosol)

64172. MNXR149540_c
   levopimaradienal <-> levopimaric acid  (cytosol)

64173. MNXR149722_c
   34a-Deoxy-rifamycin W <-> Rifamycin W  (cytosol)

64174. MNXR149924_c
   3-Dehydro-6-deoxoteasterone <-> 6-Deoxoteasterone  (cytosol)

64175. MNXR149933_c
   3-Dehydroteasterone <-> Typhasterol  (cytosol)

64176. MNXR149935_c
   3-Dehydro-6-deoxoteasterone <-> 6-Deoxotyphasterol  (cytosol)

64177. MNXR149995_c
   (+)-8'-hydroxyabscisate <-> phaseic acid  (cytosol)

64178. MNXR186089_c
   H(+) + phaseic acid <-> 9'-hydroxyabscisic acid  (cytosol)

64179. MNXR150286_c
   psilocybin + ADP <-> ATP + psilocin  (cytosol)

64180. MNXR150287_c
   psilocybin <-> psilocin  (cytosol)

64181. MNXR187050_c
   psilocybin + H2O <-> H(+) + psilocin + phosphate  (cytosol)

64182. MNXR150402_c
   Co(II)-factor III <-> Cobalt-precorrin 3  (cytosol)

64183. MNXR150438_c
   7-oxateasterone <-> 7-oxatyphasterol  (cytosol)

64184. MNXR151730_c
   Hydrogenobyrinate <-> Precorrin 8  (cytosol)

64185. MNXR151731_c
   6 H(+) + hydrogenobyrinate <-> Precorrin 8X  (cytosol)

64186. MNXR151732_c
   H(+) + precorrin-8X <-> hydrogenobyrinate  (cytosol)

64187. MNXR151936_c
   CO2 + 2-Polyprenyl-6-methoxyphenol <-> 3-Polyprenyl-4-hydroxy-5-methoxybenzoate  (cytosol)

64188. MNXR151965_c
   H(+) + red chlorophyll catabolite <-> epoxypheophorbide a + H2O  (cytosol)

64189. MNXR169153_c
   H(+) + red chlorophyll catabolite <-> epoxypheophorbide a + H2O  (cytosol)

64190. MNXR153867_c
   ortho-hydroxyatorvastatin <-> 2-hydroxy-atorvastatin-lactone / ortho-hydroxy-atorvastatin lactone + H2O  (cytosol)

64191. MNXR153873_c
   H(+) + diphosphate + AMP + 2-hydroxy-atorvastatin-lactone / ortho-hydroxy-atorvastatin lactone <-> ortho-hydroxyatorvastatin + ATP  (cytosol)

64192. MNXR154009_c
   para-hydroxyatorvastatin <-> 4-hydroxy-atorvastatin-lactone / para-hydroxy-atorvastatin lactone + H2O  (cytosol)

64193. MNXR154013_c
   H(+) + diphosphate + AMP + 4-hydroxy-atorvastatin-lactone / para-hydroxy-atorvastatin lactone <-> para-hydroxyatorvastatin + ATP  (cytosol)

64194. MNXR154079_c
   6'-beta-carboxy-simvastatin-lactone form + H2O <-> 6'-beta-carboxy-simvastatin-acid form  (cytosol)

64195. MNXR154090_c
   6'-beta-hydroxy-lovastatin lactone form + H2O <-> 6'-beta-hydroxy-lovastatin-acid form  (cytosol)

64196. MNXR159014_c
   6'-beta-hydroxy-lovastatin-acid form <-> 3'-hydroxy-iso-delta-4',5'-hydroxy acid form of lovastatin  (cytosol)

64197. MNXR154091_c
   6'-beta-hydroxy-methyl-simvastatin-lactone form + H2O <-> 6'-beta-hydroxy-methyl-simvastatin-acid form  (cytosol)

64198. MNXR154104_c
   6'-exomethylene-lovastatin-acid form <-> 6'-exomethylene-lovastatin lactone form + H2O  (cytosol)

64199. MNXR154606_c
   O2 + AM1c (cyclosporine) <-> AM1Ac (cyclosporine) + H2O  (cytosol)

64200. MNXR158279_c
   H(+) + diphosphate + AMP + 13Z-Octadecenoyl Coenzyme A <-> ATP + CoA + (13Z)-octadecenoic acid  (cytosol)

64201. MNXR158280_c
   CoA + (13Z)-octadecenoic acid <-> 13Z-Octadecenoyl Coenzyme A + H2O  (cytosol)

64202. MNXR158286_c
   H(+) + diphosphate + AMP + 13Z-Octadecenoyl Coenzyme A <-> 7Z-octadecenoic acid + ATP + CoA  (cytosol)

64203. MNXR158303_c
   diphosphate + AMP + 5Z,8Z,11Z-Eicosatrienoyl Coenzyme A <-> 3 H(+) + ATP + CoA + 5,8,11-Eicosatrienoic acid  (cytosol)

64204. MNXR158304_c
   4 H(+) + CoA + 5,8,11-Eicosatrienoic acid <-> 5Z,8Z,11Z-Eicosatrienoyl Coenzyme A + H2O  (cytosol)

64205. MNXR158312_c
   H(+) + diphosphate + AMP + 11Z-Docosenoyl Coenzyme A <-> ATP + CoA + cetoleic acid  (cytosol)

64206. MNXR158313_c
   CoA + cetoleic acid <-> 11Z-Docosenoyl Coenzyme A + H2O  (cytosol)

64207. MNXR158334_c
   H(+) + diphosphate + AMP + 13Z,16Z,19Z-Docosatrienoyl Coenzyme A <-> ATP + CoA + 13,16,19-Docosatrienoic acid  (cytosol)

64208. MNXR158335_c
   CoA + 13,16,19-Docosatrienoic acid <-> 13Z,16Z,19Z-Docosatrienoyl Coenzyme A + H2O  (cytosol)

64209. MNXR158337_c
   H(+) + diphosphate + AMP + All-cis-10,13,16,19-docosatetraenoyl-CoA <-> ATP + CoA + 10Z,13Z,16Z,19Z-Docosatetraenoic Acid  (cytosol)

64210. MNXR158338_c
   CoA + 10Z,13Z,16Z,19Z-Docosatetraenoic Acid <-> All-cis-10,13,16,19-docosatetraenoyl-CoA + H2O  (cytosol)

64211. MNXR158506_c
   3(S)-Hydroxy-9-Cis-Eicosenoyl Coenzyme A <-> Trans,Cis-2,9-Eicosadienoyl Coenzyme A + H2O  (cytosol)

64212. MNXR158510_c
   3(S)-Hydroxy-11Cis-Docosenoyl Coenzyme A <-> Trans,Cis-2,11-Docosadienoyl Coenzyme A + H2O  (cytosol)

64213. MNXR158536_c
   3(S)-Hydroxy-Docosa-13,16,19-All-Cis-Trienoyl Coenzyme A <-> Trans,Cis,Cis,Cis-2,13,16,19-Docosatetraenoyl Coenzyme A + H2O  (cytosol)

64214. MNXR159476_c
   H(+) + diphosphate + AMP + Lovastatin lactone form <-> ATP + 7-[2,6-dimethyl-8-(2-methyl-1-oxobutoxy)-1,2,6,7,8,8a-hexahydronaphthalen-1-yl]-3,5-dihydroxyheptanoic acid  (cytosol)

64215. MNXR159477_c
   7-[2,6-dimethyl-8-(2-methyl-1-oxobutoxy)-1,2,6,7,8,8a-hexahydronaphthalen-1-yl]-3,5-dihydroxyheptanoic acid <-> Lovastatin lactone form + H2O  (cytosol)

64216. MNXR162411_c
   O2 + Pitavastatin <-> Pitavastatin-M3 + 2 H2O  (cytosol)

64217. MNXR162412_c
   Pitavastatin <-> Pitavastatin-lactone + 2 H2O  (cytosol)

64218. MNXR162612_c
   2 H(+) + Rosuvastatin <-> Rosuvastatin-5S-lactone + 2 H2O  (cytosol)

64219. MNXR163016_c
   nitrite + N N bis 3 5 dinitrotolyl amine + H2O <-> 4 Hydroxylamino 2 6 dinitrotoluene + 2 4 6 trinitrotoluene Meisenheimer dihydride complex  (cytosol)

64220. MNXR163017_c
   nitrite + N 2 methyl 3 5 dinitrophenyl 4 methyl 3 5 dinitroaniline + H2O <-> 2 Hydroxylamino 4 6 dinitrotoluene + 2 4 6 trinitrotoluene Meisenheimer dihydride complex  (cytosol)

64221. MNXR163420_c
   2-Methyl-3-n-amyl-pyrrole + 4-Methoxy-2,2'-bipyrrole-5-carbaldehyde + ATP <-> H(+) + ADP + Prodigiosin + phosphate  (cytosol)

64222. MNXR163446_c
   7-(Dihydroxymethyl)bacteriochlorophyllide c <-> Bacteriochlorophyllide e + H2O  (cytosol)

64223. MNXR163827_c
   2 N-Methyl-cyclo(L-Trp-L-Phe) <-> (-)-Ditryptophenaline  (cytosol)

64224. MNXR163939_c
   ferroheme a + H2O <-> Fe(II)-hydroxyheme i  (cytosol)

64225. MNXR164011_c
   FADH2 + O2 + (3Z,5S,6E,8E,10E)-1-aminododeca-3,6,8,10-tetraen-5-ol <-> H(+) + FAD + (1E,3S,4Z)-7-amino-1-{3-[(1E)-prop-1-en-1-yl]oxiran-2-yl}hepta-1,4-dien-3-ol + H2O  (cytosol)

64226. MNXR164054_c
   a 2-hydroxyflavanone <-> a 2'-hydroxy-beta-oxodihydrochalcone  (cytosol)

64227. MNXR164535_c
   vomilenine <-> 21-epi-vomilenine  (cytosol)

64228. MNXR164568_c
   H(+) + 8beta-hydroxygermacra-1(10),4,11(13)-trien-12-oate <-> inunolide + H2O  (cytosol)

64229. MNXR164634_c
   H(+) + 2 O2 + dihydroberbine <-> 2 H2O2 + epiberberine  (cytosol)

64230. MNXR164659_c
   a holo-[aureothin polyketide synthase] + demethylluteothin <-> (8E,10E)-2,4,8,10-tetramethyl-11-(4-nitrophenyl)-3,5-dioxoundeca-8,10-dienoyl-[aureothin polyketide synthase]  (cytosol)

64231. MNXR164660_c
   (7R)-7-Hydroxyluteothin <-> dehydroluteothin + H2O  (cytosol)

64232. MNXR164671_c
   a holo-[spectinabilin polyketide synthase] + demethyldeoxyspectinabilin <-> (2Z,4Z,8E,10E,12E,14E)-3,5-dihydroxy-2,4,8,10,12,14-hexamethyl-15-(4-nitrophenyl)pentadeca-2,4,8,10,12,14-hexaenoyl-[spectinabilin polyketide synthase]  (cytosol)

64233. MNXR164744_c
   mitomycin A <-> mitomycin C  (cytosol)

64234. MNXR164752_c
   (3R)-3-hydroxydotriacontanoyl-CoA <-> trans-dotriaconta-2-enoyl-CoA + H2O  (cytosol)

64235. MNXR164756_c
   (3R)-3-hydroxytetratriacontanoyl-CoA <-> trans-tetratriaconta-2-enoyl-CoA + H2O  (cytosol)

64236. MNXR164760_c
   (3R)-3-hydroxyhexatriacontanoyl-CoA <-> trans-hexatriaconta-2-enoyl-CoA + H2O  (cytosol)

64237. MNXR164797_c
   (4R,5R)-4,5-dihydroxycyclohex-2-ene-1-carbonyl-CoA <-> (5R)-5-hydroxycyclohexa-1,3-diene-1-carbonyl-CoA + H2O  (cytosol)

64238. MNXR164831_c
   a 3-methylacetyl-(5R,7R,8R)-5,7,8-trihydroxynon-2-enoyl-[BryA polyketide synthase] <-> a (3E,5S,7R,8R)-5,7,8-trihydroxy-3-(2-methoxy-2-oxoethylidene)nonanoyl-[BryA polyketide synthase]  (cytosol)

64239. MNXR165060_c
   (R)-8-oxocitronellyl enol <-> (-)-cis,trans-nepetalactol  (cytosol)

64240. MNXR165097_c
   1D-1-O-methyl-myo-inositol <-> (-)-Quebrachitol  (cytosol)

64241. MNXR165106_c
   3-hydroxy-3-methylbutanenitrile <-> 3-methyl-2-butenenitrile + H2O  (cytosol)

64242. MNXR166135_c
   L-cysteinyl-[protein] + geranylgeranyl diphosphate <-> S-geranylgeranyl-L-cysteinyl-[protein] + diphosphate  (cytosol)

64243. MNXR166213_c
   3 H(+) + precorrin-8X <-> hydrogenobyrinate  (cytosol)

64244. MNXR167059_c
   medicarpin + H2O <-> 4'-methoxyisoflavan-2',4,7-triol  (cytosol)

64245. MNXR167148_c
   1-O-(1Z-alkenyl)-2-acyl-sn-glycerol + phosphate <-> 1-O-(1Z-alkenyl)-2-acyl-sn-glycero-3-phosphate + H2O  (cytosol)

64246. MNXR167256_c
   adenosine(37) in tRNA + L-threonylcarbamoyladenylate <-> N(6)-L-threonylcarbamoyladenosine(37) in tRNA + AMP  (cytosol)

64247. MNXR167794_c
   H(+) + ADP + 1,2-di-(5Z,8Z,11Z,14Z)-eicosatetraenoyl-sn-glycero-3-phosphate <-> ATP + 1,2-di-(5Z,8Z,11Z,14Z)-eicosatetraenoyl-sn-glycerol  (cytosol)

64248. MNXR168302_c
   1,2-di-(5Z,8Z,11Z,14Z)-eicosatetraenoyl-sn-glycerol + phosphate <-> 1,2-di-(5Z,8Z,11Z,14Z)-eicosatetraenoyl-sn-glycero-3-phosphate + H2O  (cytosol)

64249. MNXR167795_c
   H(+) + ADP + 1,2-di-(9Z,12Z-octadecadienoyl)-sn-glycero-3-phosphate <-> ATP + 1,2-di-(9Z,12Z-octadecadienoyl)-sn-glycerol  (cytosol)

64250. MNXR168300_c
   1,2-di-(9Z,12Z-octadecadienoyl)-sn-glycerol + phosphate <-> 1,2-di-(9Z,12Z-octadecadienoyl)-sn-glycero-3-phosphate + H2O  (cytosol)

64251. MNXR169472_c
   (14R,15S)-epoxy-(5Z,8Z,11Z)-eicosatrienoate + O2 <-> (12S)-hydroperoxy-(14R,15S)-epoxy-(5Z,8Z,10E)-eicosatrienoate  (cytosol)

64252. MNXR169473_c
   (14R,15S)-epoxy-(5Z,8Z,11Z)-eicosatrienoate + O2 <-> (5S)-hydroperoxy-(14R,15S)-epoxy-(6E,8Z,11Z)-eicosatrienoate  (cytosol)

64253. MNXR170099_c
   H(+) + (2Z,10Z)-3-hydroxy-5,17-dioxo-4,5-secoestra-2,10-diene-3-oate <-> 4-hydroxyestrone + O2  (cytosol)

64254. MNXR170179_c
   (8S,9R)-epoxy-(5Z,11Z,14Z)-eicosatrienoate + H2O <-> (8S,9S)-dihydroxy-(5Z,11Z,14Z)-eicosatrienoate  (cytosol)

64255. MNXR170188_c
   (8R,9S)-epoxy-(5Z,11Z,14Z)-eicosatrienoate + H2O <-> (8S,9S)-dihydroxy-(5Z,11Z,14Z)-eicosatrienoate  (cytosol)

64256. MNXR170181_c
   (11S,12R)-epoxy-(5Z,8Z,14Z)-eicosatrienoate + H2O <-> (11R,12R)-dihydroxy-(5Z,8Z,14Z)-eicosatrienoate  (cytosol)

64257. MNXR170186_c
   (11R,12S)-epoxy-(5Z,8Z,14Z)-eicosatrienoate + H2O <-> (11R,12R)-dihydroxy-(5Z,8Z,14Z)-eicosatrienoate  (cytosol)

64258. MNXR170182_c
   (11S,12R)-epoxy-(5Z,8Z,14Z)-eicosatrienoate + H2O <-> (11S,12S)-dihydroxy-(5Z,8Z,14Z)-eicosatrienoate  (cytosol)

64259. MNXR170187_c
   (11R,12S)-epoxy-(5Z,8Z,14Z)-eicosatrienoate + H2O <-> (11S,12S)-dihydroxy-(5Z,8Z,14Z)-eicosatrienoate  (cytosol)

64260. MNXR170189_c
   (8R,9S)-epoxy-(5Z,11Z,14Z)-eicosatrienoate + H2O <-> (8R,9R)-dihydroxy-(5Z,11Z,14Z)-eicosatrienoate  (cytosol)

64261. MNXR170190_c
   (8S,9R)-epoxy-(5Z,11Z,14Z)-eicosatrienoate + H2O <-> (8R,9R)-dihydroxy-(5Z,11Z,14Z)-eicosatrienoate  (cytosol)

64262. MNXR170314_c
   a uridine in tRNA <-> a pseudouridine in tRNA  (cytosol)

64263. MNXR170585_c
   a bacteriochlorophyllide f + H2O <-> a 7(1),7(1)-dihydroxybacteriochlorophyllide d  (cytosol)

64264. MNXR170959_c
   3alpha-hydroxy-3,5-dihydro-ML-236C carboxylate <-> ML-236C carboxylate + H2O  (cytosol)

64265. MNXR171030_c
   H(+) + 8alpha-hydroxygermacra-1(10),4,11(13)-trien-12-oate <-> 8-epi-inunolide + H2O  (cytosol)

64266. MNXR171626_c
   nitrite + S-(guanosine 3',5'-cyclic phosphate)-L-cysteinyl-[protein] <-> L-cysteinyl-[protein] + 8-nitro-cGMP  (cytosol)

64267. MNXR171674_c
   D-galactosamine + an alpha-L-fucosyl-(1->2)-beta-D-galactosyl derivative <-> an alpha-D-galactosaminyl-(1->3)-[alpha-L-fucosyl-(1->2)]-beta-D-galactosyl derivative + H2O  (cytosol)

64268. MNXR171719_c
   betaenone C <-> betaenone A  (cytosol)

64269. MNXR171858_c
   stemphyloxin II <-> stemphyloxin I  (cytosol)

64270. MNXR171932_c
   ilicicolin A epoxide <-> ilicicolin C  (cytosol)

64271. MNXR171935_c
   16-hydroxy-ilicicolin A epoxide <-> ascofuranol  (cytosol)

64272. MNXR172643_c
   H(+) + nitrite + H2O2 + compound 0072303 <-> 3-nitro-2-pentanol + O2 + H2O  (cytosol)

64273. MNXR173583_c
   O2 + 2-Polyprenyl-6-methoxyphenol <-> 2-Polyprenyl-6-methoxy-1,4-benzoquinone + H2O  (cytosol)

64274. MNXR174290_c
   Adenylyl-glutamine-synthases + H2O <-> Glutamine-synthases + AMP  (cytosol)

64275. MNXR175500_c
   diphosphate + Adenylyl-glutamine-synthases <-> ATP + Glutamine-synthases  (cytosol)

64276. MNXR175502_c
   ADP + Glutamine-synthases <-> Adenylyl-glutamine-synthases + phosphate  (cytosol)

64277. MNXR175229_c
   Heparan-sulfate-L-iduronate <-> Heparan-sulfate-D-glucuronate  (cytosol)

64278. MNXR175808_c
   CPD-10359 + CPD-10414 <-> PA-N  (cytosol)

64279. MNXR175810_c
   Anthocyanidins <-> CPD-10414  (cytosol)

64280. MNXR175890_c
   nitrite + an aldehyde or ketone + H2O2 <-> Nitroalkanes + O2 + H2O  (cytosol)

64281. MNXR176689_c
   15,15'-dihydroxy-beta-carotene <-> beta-carotene 15,15' epoxide + H2O  (cytosol)

64282. MNXR177962_c
   7-(methylsulfanyl)heptyl-glucosinolate <-> 7-(methylsulfinyl)heptyl-glucosinolate  (cytosol)

64283. MNXR177963_c
   8-(methylsulfanyl)octyl-glucosinolate <-> 8-(methylsulfinyl)octyl-glucosinolate  (cytosol)

64284. MNXR178111_c
   ATOC-MONOMER + PHOSPHO-ATOS <-> ATOS-MONOMER + PHOSPHO-ATOC  (cytosol)

64285. MNXR178501_c
   ATP + ATOS-MONOMER <-> ADP + PHOSPHO-ATOS  (cytosol)

64286. MNXR178112_c
   BAER-MONOMER + PHOSPHO-BAES <-> BAES-MONOMER + PHOSPHO-BAER  (cytosol)

64287. MNXR178113_c
   ATP + BAES-MONOMER <-> ADP + PHOSPHO-BAES  (cytosol)

64288. MNXR178116_c
   BASR-MONOMER + PHOSPHO-BASS <-> BASS-MONOMER + PHOSPHO-BASR  (cytosol)

64289. MNXR178117_c
   ATP + BASS-MONOMER <-> ADP + PHOSPHO-BASS  (cytosol)

64290. MNXR178135_c
   CREB-MONOMER + PHOSPHO-CREC <-> CREC-MONOMER + PHOSPHO-CREB  (cytosol)

64291. MNXR178136_c
   ATP + CREC-MONOMER <-> ADP + PHOSPHO-CREC  (cytosol)

64292. MNXR178182_c
   CREC-CPLX + PHOSPHO-PHOB <-> PHOB-MONOMER + PHOSPHO-CREC  (cytosol)

64293. MNXR178183_c
   PHOB-MONOMER + PHOSPHO-PHOR <-> PHOR-MONOMER + PHOSPHO-PHOB  (cytosol)

64294. MNXR178186_c
   ATP + PHOR-MONOMER <-> ADP + PHOSPHO-PHOR  (cytosol)

64295. MNXR178142_c
   DSBD-MONOMER + DSBGOXI-MONOMER <-> DSBDOXI-MONOMER + DSBG-MONOMER  (cytosol)

64296. MNXR178143_c
   DSBC-MONOMER + DSBDOXI-MONOMER <-> DSBCOX-MONOMER + DSBD-MONOMER  (cytosol)

64297. MNXR178147_c
   EVGA-MONOMER + PHOSPHO-EVGS <-> EVGS-MONOMER + PHOSPHO-EVGA  (cytosol)

64298. MNXR178496_c
   ATP + EVGS-MONOMER <-> ADP + MONOMER0-4184  (cytosol)

64299. MNXR178497_c
   MONOMER0-4184 <-> MONOMER0-4185  (cytosol)

64300. MNXR178498_c
   MONOMER0-4185 <-> PHOSPHO-EVGS  (cytosol)

64301. MNXR178155_c
   HYDG-MONOMER + PHOSPHO-HYDH <-> HYDH-MONOMER + PHOSPHO-HYDG  (cytosol)

64302. MNXR178156_c
   ATP + HYDH-MONOMER <-> ADP + PHOSPHO-HYDH  (cytosol)

64303. MNXR178181_c
   PYRUVFORMLY-CPLX <-> PYRUVFORMLY-INACTIVE-CPLX  (cytosol)

64304. MNXR178184_c
   PHOP-MONOMER + PHOSPHO-PHOQ <-> PHOQ-MONOMER + PHOSPHO-PHOP  (cytosol)

64305. MNXR178185_c
   ATP + PHOQ-MONOMER <-> ADP + PHOSPHO-PHOQ  (cytosol)

64306. MNXR178461_c
   phenylacetyl-CoA + G6720-MONOMER <-> CPLX0-7729  (cytosol)

64307. MNXR178477_c
   ATP + G7345-MONOMER <-> ADP + MONOMER0-4141  (cytosol)

64308. MNXR178478_c
   EG11285-MONOMER + MONOMER0-4141 <-> G7345-MONOMER + MONOMER0-4147  (cytosol)

64309. MNXR178538_c
   7-methoxy, 4',5,6,7-tetrahydroxyisoflavone <-> irilone  (cytosol)

64310. MNXR178539_c
   6-methoxy, 4',5,6,7-tetrahydroxyisoflavone <-> irilone  (cytosol)

64311. MNXR178542_c
   4'-methoxy, 2,6,7-trihydroxyisoflavone <-> 4'-methoxy, 6,7-dihydroxyisoflavone  (cytosol)

64312. MNXR179617_c
   CPDQT-13 + O2 <-> 3-demethylubiquinol-9  (cytosol)

64313. MNXR184174_c
   ATP + Ecdysteroids <-> ADP + Ecdysteroids-22P  (cytosol)

64314. MNXR185463_c
   Ecdysteroids-22P + H2O <-> Ecdysteroids + phosphate  (cytosol)

64315. MNXR184645_c
   4-methylphenyl-Cobeta-adenosylcobamide 5'-phosphate + H2O <-> 4-methylphenyl-Cobeta-adenosylcobamide + phosphate  (cytosol)

64316. MNXR185133_c
   diphosphate + N-3-fumaramoyl-(S)-2,3-diaminopropanoyl-adenylate <-> H(+) + ATP + 3-{[(2E)-4-amino-4-oxobut-2-enoyl]amino}-L-alanine  (cytosol)

64317. MNXR185385_c
   (2E,5S,6E,8E,10E)-1-aminododeca-2,6,8,10-tetraen-5-ol <-> (3Z,5S,6E,8E,10E)-1-aminododeca-3,6,8,10-tetraen-5-ol  (cytosol)

64318. MNXR185845_c
   phenyl-Cobeta-adenosylcobamide 5'-phosphate + H2O <-> phenyl-Cobeta-adenosylcobamide + phosphate  (cytosol)

64319. MNXR186132_c
   Coalpha-[alpha-(5-methoxy-6-methylbenzimidazolyl)]-Cobeta-adenosylcobamide 5'-phosphate + H2O <-> Coalpha-[alpha-(5-methoxy-6-methyl-benzimidazolyl)]-Cobeta-adenosylcobamide + phosphate  (cytosol)

64320. MNXR187536_c
   2-amino-5-oxohexanoate <-> 1-pyrroline-2-methyl-5-carboxylate + H2O  (cytosol)

64321. MNXR187560_c
   (3R)-1,2-didehydro-3-hydroxy-16-methoxy-2,3-dihydrotabersonine <-> 3-epoxy-16-methoxy-2,3-dihydrotabersonine  (cytosol)

64322. MNXR187562_c
   2-Hydroxyflavanones <-> Open-tautomer-2-hydroxyflavanones  (cytosol)

64323. MNXR191115_c
   D-Glycero-D-manno-heptose 1-phosphate + phosphate <-> H(+) + D-glycero-beta-D-manno-heptose 1,7-bisphosphate + H2O  (cytosol)

64324. MNXR191116_c
   D-glycero-beta-D-manno-heptose 1-phosphate + phosphate <-> D-glycero-beta-D-manno-heptose 1,7-bisphosphate + H2O  (cytosol)

64325. MNXR191408_c
   H(+) + FADH2 + 2-methylpropan-1-amine + O2 <-> FAD + N-(2-methylpropyl)hydroxylamine + H2O  (cytosol)

64326. MNXR191409_c
   FADH2 + 2-methylpropan-1-amine + O2 <-> 2 H(+) + FAD + N-(2-methylpropyl)hydroxylamine + H2O  (cytosol)

64327. MNXR191956_c
   diphosphate + ADP-D-glycero-beta-D-manno-heptose <-> D-Glycero-D-manno-heptose 1-phosphate + ATP  (cytosol)

64328. MNXR191957_c
   diphosphate + ADP-D-glycero-beta-D-manno-heptose <-> H(+) + D-glycero-beta-D-manno-heptose 1-phosphate + ATP  (cytosol)

64329. MNXR192340_c
   cobalt-precorrin-8 <-> H(+) + cob(II)yrinate  (cytosol)

64330. MNXR192341_c
   Co-precorrin-8X <-> cob(II)yrinate  (cytosol)

64331. MNXR192718_c
   (2E)-geranyl diphosphate + tRNA containing 5-methylaminomethyl-2-thiouridylate <-> diphosphate + 5-Methylaminomethyl-2-(S-geranyl)thiouridine34 in tRNA  (cytosol)

64332. MNXR192957_c
   (2S)-4-(prop-1-en-1-yl)-2,3-dihydro-1H-pyrrole-2-carboxylate <-> H(+) + (2S)-4-propylidene-2,3-dihydropyrrole-2-carboxylate  (cytosol)

64333. MNXR193249_c
   11-hydroxycucurbitadienol <-> mogrol  (cytosol)

64334. MNXR193822_c
   H2O2 + trimethylarsine <-> trimethylarsine oxide + H2O  (cytosol)

64335. MNXR96852_c
   2-methoxy-6-(all-trans-decaprenyl)phenol + O2 <-> 2-decaprenyl-6-methoxy-1,4-benzoquinone + H2O  (cytosol)

64336. MNXR97774_c
   CO2 + 2-methoxy-6-(all-trans-decaprenyl)phenol <-> H(+) + 3-methoxy-4-hydroxy-5-all-trans-decaprenylbenzoate  (cytosol)

64337. MNXR99207_c
   diphosphate + AMP + Phenol palmitic coenzyme A <-> ATP + CoA + Phenol palmitic acid  (cytosol)